De Novo Triacylglycerol Biosynthesis TG(22:0/18:0/i-20:0) (SMP0102563, PW103603)

Organism: Mus musculus
Category: Metabolic
Propagated by homology from PW037057

Description:
A triglyceride (TG, triacylglycerol, TAG, or triacylglyceride) is an ester derived from glycerol and three fatty acids. Triglycerides are the main constituents of body fat in humans and other animals, as well as vegetable fat. They are also present in the blood to enable the bidirectional transference of adipose fat and blood glucose from the liver, and are a major component of human skin oils (Wikipedia). De novo biosynthesis of triglycerides is also known as the phosphatidic acid pathway, and it is mainly associated with the liver and adipose tissue. All membrane-localized enzymes are coloured dark green in the image. First, dihydroxyacetone phosphate (or glycerone phosphate) from glycolysis is used by the cytosolic enzyme glycerol-3-phosphate dehydrogenase [NAD(+)] to synthesize sn-glycerol 3-phosphate. Second, the mitochondrial outer membrane enzyme glycerol-3-phosphate acyltransferase esterifies an acyl-group to the sn-1 position of sn-glycerol 3-phosphate to form 1-acyl-sn-glycerol 3-phosphate (lysophosphatidic acid or LPA). The next three steps are localized to the endoplasmic reticulum membrane. The enzyme 1-acyl-sn-glycerol-3-phosphate acyltransferase converts LPA into phosphatidic acid (1,2-diacyl-sn-glycerol 3-phosphate) by esterifying an acyl-group to the sn-2 position of the glycerol backbone. Next, magnesium-dependent phosphatidate phosphatase catalyzes the conversion of phosphatidic acid into diacylglycerol. Last, the enzyme diacylglycerol O-acyltransferase synthesizes triacylglycerol from diacylglycerol and a fatty acyl-CoA.

Proteins:
Diacylglycerol O-acyltransferase 1 (Dgat1, Q9Z2A7); Glycerol-3-phosphate acyltransferase 1, mitochondrial (Gpam, Q61586); Phosphatidate phosphatase LPIN1 (Lpin1, Q91ZP3); 1-acyl-sn-glycerol-3-phosphate acyltransferase beta (Agpat2, Q8K3K7); Glycerol-3-phosphate dehydrogenase [NAD(+)], cytoplasmic (Gpd1, P13707)

Metabolites:
Coenzyme A; DG(22:0/18:0/0:0); Dihydroxyacetone phosphate; Docosanoyl-CoA; Glycerol 3-phosphate; Hydrogen Ion; Isoeicosanoyl-CoA; LPA(22:0/0:0); NAD; NADH; PA(22:0/18:0); Phosphate; Stearoyl-CoA; TG(22:0/18:0/i-20:0); Water

Reactions and transport:
1. NADH + Dihydroxyacetone phosphate + Hydrogen Ion => NAD + Glycerol 3-phosphate; enzyme: Glycerol-3-phosphate dehydrogenase [NAD(+)], cytoplasmic (Gpd1)
2. Docosanoyl-CoA + Glycerol 3-phosphate => Coenzyme A + LPA(22:0/0:0); enzyme: Glycerol-3-phosphate acyltransferase 1, mitochondrial (Gpam)
3. Transport: LPA(22:0/0:0) [Mitochondrial Outer Membrane] => LPA(22:0/0:0) [Endoplasmic Reticulum Membrane]
4. Stearoyl-CoA + LPA(22:0/0:0) => Coenzyme A + PA(22:0/18:0); enzyme: 1-acyl-sn-glycerol-3-phosphate acyltransferase beta (Agpat2)
5. Water + PA(22:0/18:0) => DG(22:0/18:0/0:0) + Phosphate; enzyme: Phosphatidate phosphatase LPIN1 (Lpin1)
6. Isoeicosanoyl-CoA + DG(22:0/18:0/0:0) => TG(22:0/18:0/i-20:0) + Coenzyme A; enzyme: Diacylglycerol O-acyltransferase 1 (Dgat1)

Linked pathways:
Glycolysis via Dihydroxyacetone phosphate

References:
PMID 8944226